# Cardiolipin Biosynthesis CL(10:0/13:0/15:0/25:0) (PW178719)

Organism: Homo sapiens
Category: Metabolic

## Description
Cardiolipin (CL) is an important component of the inner mitochondrial membrane where it constitutes about 20% of the total lipid composition. It is essential for the optimal function of numerous enzymes that are involved in mitochondrial energy metabolism (Wikipedia). Cardiolipin biosynthesis occurs mainly in the mitochondria, but there also exists an alternative synthesis route for CDP-diacylglycerol that takes place in the endoplasmic reticulum. This second route may supplement this pathway. All membrane-localized enzymes are coloured dark green in the image. First, dihydroxyacetone phosphate (or glycerone phosphate) from glycolysis is used by the cytosolic enzyme glycerol-3-phosphate dehydrogenase [NAD(+)] to synthesize sn-glycerol 3-phosphate. Second, the mitochondrial outer membrane enzyme glycerol-3-phosphate acyltransferase esterifies an acyl-group to the sn-1 position of sn-glycerol 3-phosphate to form 1-acyl-sn-glycerol 3-phosphate (lysophosphatidic acid or LPA). Third, the enzyme 1-acyl-sn-glycerol-3-phosphate acyltransferase converts LPA into phosphatidic acid (PA or 1,2-diacyl-sn-glycerol 3-phosphate) by esterifying an acyl-group to the sn-2 position of the glycerol backbone. PA is then transferred to the inner mitochondrial membrane to continue cardiolipin synthesis. Fourth, magnesium-dependent phosphatidate cytidylyltransferase catalyzes the conversion of PA into CDP-diacylglycerol. Fifth, CDP-diacylglycerol--glycerol-3-phosphate 3-phosphatidyltransferase synthesizes phosphatidylglycerophosphate (PGP). Sixth, phosphatidylglycerophosphatase and protein-tyrosine phosphatase dephosphorylates PGP to form phosphatidylglycerol (PG). Last, cardiolipin synthase catalyzes the synthesis of cardiolipin by transferring a phosphatidyl group from a second CDP-diacylglycerol to PG. It requires a divalent metal cation cofactor.

## Reactions among these elements
1. Dihydroxyacetone phosphate + NADH => Glycerol 3-phosphate + NAD; catalyst: Glycerol-3-phosphate dehydrogenase [NAD(+)], cytoplasmic (GPD1)
2. Decanoyl-CoA + Glycerol 3-phosphate => Coenzyme A + LysoPA(10:0/0:0); catalyst: Glycerol-3-phosphate acyltransferase (GPAM), glycerol-3-phosphate acyltransferase
3. LysoPA(10:0/0:0) + Tridecanoyl-CoA => Coenzyme A + PA(10:0/13:0); catalyst: 1-Acyl-sn-glycerol-3-phosphate acyltransferase epsilon

## Proteins
Glycerol-3-phosphate dehydrogenase [NAD(+)], cytoplasmic (GPD1, P21695); 1-Acyl-sn-glycerol-3-phosphate acyltransferase epsilon (AGPAT5, Q9NUQ2); Phosphatidate cytidylyltransferase 2 (CDS2, O95674); CDP-diacylglycerol--glycerol-3-phosphate 3-phosphatidyltransferase, mitochondrial (PGS1, Q32NB8); Phosphatidylglycerophosphatase and protein-tyrosine phosphatase 1 (PTPMT1, Q8WUK0); Cardiolipin synthase (CRLS1, Q9UJA2); Glycerol-3-phosphate acyltransferase

## Genes in the diagram
GPAM

## Metabolites
CDP-DG(15:0/25:0); Coenzyme A; Cytidine monophosphate; Cytidine triphosphate; Decanoyl-CoA; Dihydroxyacetone phosphate; Glycerol 3-phosphate; Hydrogen Ion; LysoPA(10:0/0:0); NAD; NADH; PA(10:0/13:0); PG(16:0/16:0); Phosphate; Pyrophosphate; Tridecanoyl-CoA; Water

## References
PMID 16678169, PMID 21173190, PMID 22409430, PMID 18238778, PMID 16460752